Pathway: Arginine biosynthesis - Candidatus Carsonella ruddii CS
KEGG pathway crc00220
Organism: Candidatus Carsonella ruddii CS (Prokaryotes > Bacteria > other Gammaproteobacteria > Carsonella)
Projected from a reference pathway through KEGG orthologs, so not all of it need apply to this organism.
Class: Metabolism > Amino acid metabolism

[Arginine biosynthesis, ornithine => arginine (module M00844, partly present)]
Step 1: Carbamoyl phosphate + L-Ornithine => L-Citrulline. Reaction R01398. No gene is listed for this step.
Step 2: L-Citrulline + L-Aspartate => N-(L-Arginino)succinate. ATP + L-Citrulline + L-Aspartate <=> AMP + Diphosphate + N-(L-Arginino)succinate (R01954, EC 6.3.4.5). Catalysed by argininosuccinate synthase: argG (A33Y_0134).
Step 3: N-(L-Arginino)succinate => L-Arginine + Fumarate. N-(L-Arginino)succinate <=> Fumarate + L-Arginine (R01086, EC 4.3.2.1). Catalysed by argininosuccinate lyase: argH (A33Y_0215).
